O-glycan degradation in Pseudomonas aeruginosa SJTD 1
Subsystem of AGORA2 Pseudomonas aeruginosa SJTD 1, a genome-scale metabolic model of Pseudomonas aeruginosa SJTD 1, version 2.01. It holds 5 reactions and 2 genes.
Reactions are grouped by the subsystem they have in other AGORA2 strains.

1. GD1b synthase
   CMP-N-acetyl-beta-neuraminate(2-) + ganglioside GM1 <-> CMP + GD1b + H+  (cytoplasm)
   Genes: A214_RS00250

2. GD2 synthase
   N-Acetyl-D-galactosaminyl-1,4-beta-N-acetylneuraminyl-2,3-alpha-D- galactosyl-1,4-beta-D-glucosylceramide + CMP-N-acetyl-beta-neuraminate(2-) <-> CMP + GD2 + H+  (cytoplasm)
   Genes: A214_RS00250

3. GQ1 synthase
   CMP-N-acetyl-beta-neuraminate(2-) + GT1a <-> CMP + GQ1 + H+  (cytoplasm)
   Genes: A214_RS00250

4. GT1b synthase
   CMP-N-acetyl-beta-neuraminate(2-) + N-acetylneuraminosyl-D-galactosyl-N-acetyl-D-galactosaminyl-(N-acetylneuraminosyl)-D-galactosyl-D-glucosylceramide dianion <-> CMP + GT1b + H+  (cytoplasm)
   Genes: A214_RS00250

5. Sialidase, Cytosol (Neu2)
   GT1b + H2O -> N-acetylneuraminate + GD1b  (cytoplasm)
   Genes: WP_017148924.1